One subsystem of bg11-EX_photon_e:478.046-treatment_7h_40.5Context_Model (extrevaro/e-merlin), a genome-scale metabolic model of an organism or community that the file does not name: 10 reactions and 23 genes.
The model file names no subsystems; reactions are grouped by the subsystem or pathway that their identifiers have in BiGG, VMH, KEGG or MetaCyc, so a group may be only a fragment of its pathway.

1. Cytochrome oxidase bd (plastocianine-8  2 protons) (periplasm)
   Plastoquinol + 0.5 O2 -> Plastoquinone + H2O  (periplasm)
   Genes: SGL_RS05010 and SGL_RS05015

2. NAD transhydrogenase, EC 1.6.1.1, 1.6.1.2, 1.6.1.3
   NADPH + NAD+ -> NADP+ + NADH  (cytosol)
   Genes: SGL_RS06815 and SGL_RS06840

3. NADH dehydrogenase (ubiquinone-8 )
   H+ + NADH + Ubiquinone-8 -> NAD+ + Ubiquinol-8  (cytosol)
   Genes: SGL_RS02610 or SGL_RS08115 or SGL_RS08135 or SGL_RS17540

4. NADH dehydrogenase 2 (plastoquinone-8) (tilacoide)
   H+ [cytosol] + NADH [cytosol] + Plastoquinone [thylakoid lumen] -> NAD+ [cytosol] + Plastoquinol [thylakoid lumen]
   Genes: SGL_RS08115 or SGL_RS08135 or SGL_RS17540

5. Thioredoxin reductase (NADPH), EC 1.6.4.5, 1.8.1.9
   H+ + NADPH + Oxidized thioredoxin -> NADP+ + Reduced thioredoxin  (cytosol)
   Genes: SGL_RS18325

6. Succinate dehydrogenase (tilacoild)
   Plastoquinone [thylakoid lumen] + Succinate [cytosol] -> Fumarate [cytosol] + Plastoquinol [thylakoid lumen]
   Genes: SGL_RS06730 and SGL_RS08045 and SGL_RS15205

7. Polyphosphate kinase
   ATP C10H12N5O13P3 + Diphosphate <-> ADP C10H12N5O10P2 + Inorganic triphosphate  (cytosol)
   Genes: SGL_RS15845

8. ATP synthase (four protons for one ATP) (periplasm)
   3 ADP C10H12N5O10P2 [cytosol] + 14 H+ [periplasm] + 3 Phosphate [cytosol] -> 3 H2O [cytosol] + 3 ATP C10H12N5O13P3 [cytosol] + 11 H+ [cytosol]
   Genes: SGL_RS02670 and SGL_RS02675 and SGL_RS02680 and SGL_RS02685 and SGL_RS02690 and SGL_RS02695 and SGL_RS02700 and SGL_RS02705 and SGL_RS09705 and SGL_RS09710

9. ATP synthetase(u)
   3 ADP C10H12N5O10P2 [cytosol] + 14 H+ [thylakoid lumen] + 3 Phosphate [cytosol] -> 3 H2O [cytosol] + 3 ATP C10H12N5O13P3 [cytosol] + 11 H+ [cytosol]
   Genes: SGL_RS02670 and SGL_RS02675 and SGL_RS02680 and SGL_RS02685 and SGL_RS02690 and SGL_RS02695 and SGL_RS02700 and SGL_RS02705 and SGL_RS09705 and SGL_RS09710

10. Succinate dehydrogenase (irreversible)
   Ubiquinone-8 + Succinate -> Fumarate + Ubiquinol-8  (cytosol)
   Genes: SGL_RS06730 and SGL_RS08045 and SGL_RS15205

Genes: SGL_RS05010, SGL_RS05015, SGL_RS06815, SGL_RS06840, SGL_RS02610, SGL_RS08115, SGL_RS08135, SGL_RS17540, SGL_RS18325, SGL_RS06730, SGL_RS08045, SGL_RS15205, SGL_RS15845, SGL_RS02670, SGL_RS02675, SGL_RS02680, SGL_RS02685, SGL_RS02690, SGL_RS02695, SGL_RS02700, SGL_RS02705, SGL_RS09705, SGL_RS09710

Subsystem: Oxidative Phosphorylation